A KEGG organism pathway
Organism: Plasmodium gaboni (Eukaryotes > Protists > Alveolates > Apicomplexans)
The steps and any description are KEGG's general ones. This genome's genes are matched to them by orthology.
Only part of this genome's gene assignments is listed here.

Reaction sequence 1
1) Acetyl-[acyl-carrier protein] + Malonyl-[acyl-carrier protein] => Acetoacetyl-[acp]. Acetyl-[acyl-carrier protein] + Malonyl-[acyl-carrier protein] <=> Acetoacetyl-[acp] + CO2 + Acyl-carrier protein (R04355, EC 2.3.1.179). Catalysed by 3-oxoacyl-[acyl-carrier-protein] synthase II: PGSY75_0626300.
2) Acetoacetyl-[acp] => (3R)-3-Hydroxybutanoyl-[acyl-carrier protein]. (3R)-3-Hydroxybutanoyl-[acyl-carrier protein] + NADP+ <=> Acetoacetyl-[acp] + NADPH + H+ (R04533, EC 1.1.1.100). Catalysed by 3-oxoacyl-[acyl-carrier protein] reductase: PGSY75_0922900.
3) (3R)-3-Hydroxybutanoyl-[acyl-carrier protein] => But-2-enoyl-[acyl-carrier protein]. (3R)-3-Hydroxybutanoyl-[acyl-carrier protein] <=> But-2-enoyl-[acyl-carrier protein] + H2O (R04428, EC 4.2.1.59). Catalysed by 3-hydroxyacyl-[acyl-carrier-protein] dehydratase: PGSY75_1323000.
4) But-2-enoyl-[acyl-carrier protein] => Butyryl-[acp]. Butyryl-[acp] + NAD+ <=> But-2-enoyl-[acyl-carrier protein] + NADH + H+ (R04429, EC 1.3.1.9). Catalysed by enoyl-[acyl-carrier protein] reductase I: PGSY75_0615100. Alternatively: Butyryl-[acp] + NADP+ <=> But-2-enoyl-[acyl-carrier protein] + NADPH + H+ (R04430, EC 1.3.1.10). Catalysed by enoyl-[acyl-carrier protein] reductase I: PGSY75_0615100.
5) Butyryl-[acp] + Malonyl-[acyl-carrier protein] => 3-Oxohexanoyl-[acp]. Butyryl-[acp] + Malonyl-[acyl-carrier protein] <=> 3-Oxohexanoyl-[acp] + CO2 + Acyl-carrier protein (R04952, EC 2.3.1.179). Catalysed by 3-oxoacyl-[acyl-carrier-protein] synthase II: PGSY75_0626300.
6) 3-Oxohexanoyl-[acp] => (3R)-3-Hydroxyhexanoyl-[acyl-carrier protein]. (3R)-3-Hydroxyhexanoyl-[acyl-carrier protein] + NADP+ <=> 3-Oxohexanoyl-[acp] + NADPH + H+ (R04953, EC 1.1.1.100). Catalysed by 3-oxoacyl-[acyl-carrier protein] reductase: PGSY75_0922900.
7) (3R)-3-Hydroxyhexanoyl-[acyl-carrier protein] => trans-Hex-2-enoyl-[acp]. (3R)-3-Hydroxyhexanoyl-[acyl-carrier protein] <=> trans-Hex-2-enoyl-[acp] + H2O (R04954, EC 4.2.1.59). Catalysed by 3-hydroxyacyl-[acyl-carrier-protein] dehydratase: PGSY75_1323000.
8) trans-Hex-2-enoyl-[acp] => Hexanoyl-[acp]. Hexanoyl-[acp] + NAD+ <=> trans-Hex-2-enoyl-[acp] + NADH + H+ (R04955, EC 1.3.1.9). Catalysed by enoyl-[acyl-carrier protein] reductase I: PGSY75_0615100. Alternatively: Hexanoyl-[acp] + NADP+ <=> trans-Hex-2-enoyl-[acp] + NADPH + H+ (R04956, EC 1.3.1.10). Catalysed by enoyl-[acyl-carrier protein] reductase I: PGSY75_0615100.
9) Hexanoyl-[acp] + Malonyl-[acyl-carrier protein] => 3-Oxooctanoyl-[acp]. Hexanoyl-[acp] + Malonyl-[acyl-carrier protein] <=> 3-Oxooctanoyl-[acp] + CO2 + Acyl-carrier protein (R04957, EC 2.3.1.179). Catalysed by 3-oxoacyl-[acyl-carrier-protein] synthase II: PGSY75_0626300.
10) 3-Oxooctanoyl-[acp] => (3R)-3-Hydroxyoctanoyl-[acyl-carrier protein]. (3R)-3-Hydroxyoctanoyl-[acyl-carrier protein] + NADP+ <=> 3-Oxooctanoyl-[acp] + NADPH + H+ (R04536, EC 1.1.1.100). Catalysed by 3-oxoacyl-[acyl-carrier protein] reductase: PGSY75_0922900.
11) (3R)-3-Hydroxyoctanoyl-[acyl-carrier protein] => trans-Oct-2-enoyl-[acp]. (3R)-3-Hydroxyoctanoyl-[acyl-carrier protein] <=> trans-Oct-2-enoyl-[acp] + H2O (R04537, EC 4.2.1.59). Catalysed by 3-hydroxyacyl-[acyl-carrier-protein] dehydratase: PGSY75_1323000.
12) trans-Oct-2-enoyl-[acp] => Octanoyl-[acp]. Octanoyl-[acp] + NAD+ <=> trans-Oct-2-enoyl-[acp] + NADH + H+ (R04958, EC 1.3.1.9). Catalysed by enoyl-[acyl-carrier protein] reductase I: PGSY75_0615100. Alternatively: Octanoyl-[acp] + NADP+ <=> trans-Oct-2-enoyl-[acp] + NADPH + H+ (R04959, EC 1.3.1.10). Catalysed by enoyl-[acyl-carrier protein] reductase I: PGSY75_0615100.
13) Octanoyl-[acp] + Malonyl-[acyl-carrier protein] => 3-Oxodecanoyl-[acp]. Octanoyl-[acp] + Malonyl-[acyl-carrier protein] <=> 3-Oxodecanoyl-[acp] + CO2 + Acyl-carrier protein (R04960, EC 2.3.1.179). Catalysed by 3-oxoacyl-[acyl-carrier-protein] synthase II: PGSY75_0626300.
14) 3-Oxodecanoyl-[acp] => (3R)-3-Hydroxydecanoyl-[acyl-carrier protein]. (3R)-3-Hydroxydecanoyl-[acyl-carrier protein] + NADP+ <=> 3-Oxodecanoyl-[acp] + NADPH (R04534, EC 1.1.1.100). Catalysed by 3-oxoacyl-[acyl-carrier protein] reductase: PGSY75_0922900.
15) (3R)-3-Hydroxydecanoyl-[acyl-carrier protein] => trans-Dec-2-enoyl-[acp]. (3R)-3-Hydroxydecanoyl-[acyl-carrier protein] <=> trans-Dec-2-enoyl-[acp] + H2O (R04535, EC 4.2.1.59). Catalysed by 3-hydroxyacyl-[acyl-carrier-protein] dehydratase: PGSY75_1323000.
16) trans-Dec-2-enoyl-[acp] => Decanoyl-[acp]. Decanoyl-[acp] + NAD+ <=> trans-Dec-2-enoyl-[acp] + NADH + H+ (R04961, EC 1.3.1.9). Catalysed by enoyl-[acyl-carrier protein] reductase I: PGSY75_0615100. Alternatively: Decanoyl-[acp] + NADP+ <=> trans-Dec-2-enoyl-[acp] + NADPH + H+ (R04962, EC 1.3.1.10). Catalysed by enoyl-[acyl-carrier protein] reductase I: PGSY75_0615100.
17) Decanoyl-[acp] + Malonyl-[acyl-carrier protein] => 3-Oxododecanoyl-[acp]. Decanoyl-[acp] + Malonyl-[acyl-carrier protein] <=> 3-Oxododecanoyl-[acp] + CO2 + Acyl-carrier protein (R04963, EC 2.3.1.179). Catalysed by 3-oxoacyl-[acyl-carrier-protein] synthase II: PGSY75_0626300.
18) 3-Oxododecanoyl-[acp] => (3R)-3-Hydroxydodecanoyl-[acyl-carrier protein]. (3R)-3-Hydroxydodecanoyl-[acyl-carrier protein] + NADP+ <=> 3-Oxododecanoyl-[acp] + NADPH + H+ (R04964, EC 1.1.1.100). Catalysed by 3-oxoacyl-[acyl-carrier protein] reductase: PGSY75_0922900.
19) (3R)-3-Hydroxydodecanoyl-[acyl-carrier protein] => trans-Dodec-2-enoyl-[acp]. (3R)-3-Hydroxydodecanoyl-[acyl-carrier protein] <=> trans-Dodec-2-enoyl-[acp] + H2O (R04965, EC 4.2.1.59). Catalysed by 3-hydroxyacyl-[acyl-carrier-protein] dehydratase: PGSY75_1323000.
20) trans-Dodec-2-enoyl-[acp] => Dodecanoyl-[acyl-carrier protein]. Dodecanoyl-[acyl-carrier protein] + NAD+ <=> trans-Dodec-2-enoyl-[acp] + NADH + H+ (R04724, EC 1.3.1.9). Catalysed by enoyl-[acyl-carrier protein] reductase I: PGSY75_0615100. Alternatively: Dodecanoyl-[acyl-carrier protein] + NADP+ <=> trans-Dodec-2-enoyl-[acp] + NADPH + H+ (R04725, EC 1.3.1.10). Catalysed by enoyl-[acyl-carrier protein] reductase I: PGSY75_0615100.
21) Dodecanoyl-[acyl-carrier protein] + Malonyl-[acyl-carrier protein] => 3-Oxotetradecanoyl-[acp]. Dodecanoyl-[acyl-carrier protein] + Malonyl-[acyl-carrier protein] <=> 3-Oxotetradecanoyl-[acp] + CO2 + Acyl-carrier protein (R04726, EC 2.3.1.179). Catalysed by 3-oxoacyl-[acyl-carrier-protein] synthase II: PGSY75_0626300.
22) 3-Oxotetradecanoyl-[acp] => (3R)-3-Hydroxytetradecanoyl-[acyl-carrier protein]. (3R)-3-Hydroxytetradecanoyl-[acyl-carrier protein] + NADP+ <=> 3-Oxotetradecanoyl-[acp] + NADPH + H+ (R04566, EC 1.1.1.100). Catalysed by 3-oxoacyl-[acyl-carrier protein] reductase: PGSY75_0922900.
23) (3R)-3-Hydroxytetradecanoyl-[acyl-carrier protein] => trans-Tetradec-2-enoyl-[acp]. (3R)-3-Hydroxytetradecanoyl-[acyl-carrier protein] <=> trans-Tetradec-2-enoyl-[acp] + H2O (R04568, EC 4.2.1.59). Catalysed by 3-hydroxyacyl-[acyl-carrier-protein] dehydratase: PGSY75_1323000.
24) trans-Tetradec-2-enoyl-[acp] => Tetradecanoyl-[acp]. Tetradecanoyl-[acp] + NAD+ <=> trans-Tetradec-2-enoyl-[acp] + NADH + H+ (R04966, EC 1.3.1.9). Catalysed by enoyl-[acyl-carrier protein] reductase I: PGSY75_0615100. Alternatively: Tetradecanoyl-[acp] + NADP+ <=> trans-Tetradec-2-enoyl-[acp] + NADPH + H+ (R04967, EC 1.3.1.10). Catalysed by enoyl-[acyl-carrier protein] reductase I: PGSY75_0615100.
25) Tetradecanoyl-[acp] + Malonyl-[acyl-carrier protein] => 3-Oxohexadecanoyl-[acp]. Tetradecanoyl-[acp] + Malonyl-[acyl-carrier protein] <=> 3-Oxohexadecanoyl-[acp] + CO2 + Acyl-carrier protein (R04968, EC 2.3.1.179). Catalysed by 3-oxoacyl-[acyl-carrier-protein] synthase II: PGSY75_0626300.
26) 3-Oxohexadecanoyl-[acp] => (3R)-3-Hydroxypalmitoyl-[acyl-carrier protein]. (3R)-3-Hydroxypalmitoyl-[acyl-carrier protein] + NADP+ <=> 3-Oxohexadecanoyl-[acp] + NADPH + H+ (R04543, EC 1.1.1.100). Catalysed by 3-oxoacyl-[acyl-carrier protein] reductase: PGSY75_0922900.
27) (3R)-3-Hydroxypalmitoyl-[acyl-carrier protein] => trans-Hexadec-2-enoyl-[acp]. (3R)-3-Hydroxypalmitoyl-[acyl-carrier protein] <=> trans-Hexadec-2-enoyl-[acp] + H2O (R04544, EC 4.2.1.59). Catalysed by 3-hydroxyacyl-[acyl-carrier-protein] dehydratase: PGSY75_1323000.
28) trans-Hexadec-2-enoyl-[acp] => Hexadecanoyl-[acp]. Hexadecanoyl-[acp] + NAD+ <=> trans-Hexadec-2-enoyl-[acp] + NADH + H+ (R04969, EC 1.3.1.9). Catalysed by enoyl-[acyl-carrier protein] reductase I: PGSY75_0615100. Alternatively: Hexadecanoyl-[acp] + NADP+ <=> trans-Hexadec-2-enoyl-[acp] + NADPH + H+ (R04970, EC 1.3.1.10). Catalysed by enoyl-[acyl-carrier protein] reductase I: PGSY75_0615100.

Reaction sequence 2 (genes listed for only part of it)
1) Acetyl-CoA => Malonyl-CoA. ATP + Acetyl-CoA + HCO3- <=> ADP + Orthophosphate + Malonyl-CoA (R00742, EC 6.4.1.2). Catalysed by acetyl-CoA carboxylase / biotin carboxylase 1: PGSY75_1469600.
2) Malonyl-CoA => Malonyl-[acyl-carrier protein]. Malonyl-CoA + Acyl-carrier protein <=> CoA + Malonyl-[acyl-carrier protein] (R01626, EC 2.3.1.39). Catalysed by [acyl-carrier-protein] S-malonyltransferase: PGSY75_1312000.
3) From the substrate of step 1: Acetyl-CoA => Acetyl-[acyl-carrier protein]. Reaction R01624.
4) Acetyl-[acyl-carrier protein] + Malonyl-[acyl-carrier protein] => Acetoacetyl-[acp]. Reaction R04355 (PGSY75_0626300), as in step 1 of reaction sequence 1.
* Alternative to steps 3-4: Acetyl-CoA + Malonyl-[acyl-carrier protein] => Acetoacetyl-[acp]. Acetyl-CoA + Malonyl-[acyl-carrier protein] <=> Acetoacetyl-[acp] + CoA + CO2 (R10707, EC 2.3.1.180). Catalysed by 3-oxoacyl-[acyl-carrier-protein] synthase III: PGSY75_0211400.

Further reactions
* 3-Oxohexanoyl-CoA <=> Butanoyl-CoA + Acetyl-CoA. Acetyl-CoA + Butanoyl-CoA <=> CoA + 3-Oxohexanoyl-CoA (R01177, EC 2.3.1.9). Catalysed by acetyl-CoA C-acetyltransferase: PGSY75_1450900.
* Acetoacetyl-CoA <=> Acetyl-CoA. 2 Acetyl-CoA <=> CoA + Acetoacetyl-CoA (R00238, EC 2.3.1.9). Catalysed by acetyl-CoA C-acetyltransferase: PGSY75_1450900.
* Hexadecanoic acid => Palmitoyl-CoA. ATP + Hexadecanoic acid + CoA <=> AMP + Palmitoyl-CoA + Diphosphate (R01280, EC 6.2.1.3). Catalysed by long-chain-fatty-acid---CoA ligase: PGSY75_0006000, PGSY75_0027900, PGSY75_0028000, PGSY75_0215000, PGSY75_0215300, PGSY75_0401900, PGSY75_0525100, PGSY75_0731600, PGSY75_1200700, PGSY75_1238800, PGSY75_1372400, PGSY75_1477900.
* Hexadecanoyl-[acp] => 3-Oxostearoyl-[acp]. Hexadecanoyl-[acp] + Malonyl-[acyl-carrier protein] <=> 3-Oxostearoyl-[acp] + Acyl-carrier protein + CO2 (R07762, EC 2.3.1.179). Catalysed by 3-oxoacyl-[acyl-carrier-protein] synthase II: PGSY75_0626300.
* 3-Oxostearoyl-[acp] => (3R)-3-Hydroxyoctadecanoyl-[acyl-carrier protein]. 3-Oxostearoyl-[acp] + NADPH + H+ <=> (3R)-3-Hydroxyoctadecanoyl-[acyl-carrier protein] + NADP+ (R07763, EC 1.1.1.100). Catalysed by 3-oxoacyl-[acyl-carrier protein] reductase: PGSY75_0922900.
* (3R)-3-Hydroxyoctadecanoyl-[acyl-carrier protein] => (2E)-Octadecenoyl-[acp]. (3R)-3-Hydroxyoctadecanoyl-[acyl-carrier protein] <=> (2E)-Octadecenoyl-[acp] + H2O (R07764, EC 2.3.1.-, 4.2.1.-). Catalysed by 3-hydroxyacyl-[acyl-carrier-protein] dehydratase: PGSY75_1323000.
* (2E)-Octadecenoyl-[acp] => Octadecanoyl-[acyl-carrier protein]. (2E)-Octadecenoyl-[acp] + NADH + H+ <=> Octadecanoyl-[acyl-carrier protein] + NAD+ (R07765, EC 1.3.1.9). Catalysed by enoyl-[acyl-carrier protein] reductase I: PGSY75_0615100.
* 3-Oxostearoyl-CoA => 3-Hydroxyoctadecanoyl-CoA. 3-Oxostearoyl-CoA + NADPH + H+ <=> 3-Hydroxyoctadecanoyl-CoA + NADP+ (R07759, EC 1.1.1.330). Catalysed by 17beta-estradiol 17-dehydrogenase / very-long-chain 3-oxoacyl-CoA reductase: PGSY75_0422000.
* (2E)-Octadecenoyl-CoA => Stearoyl-CoA. (2E)-Octadecenoyl-CoA + NADPH + H+ <=> Stearoyl-CoA + NADP+ (R07761, EC 1.3.1.93). Catalysed by very-long-chain enoyl-CoA reductase: PGSY75_1135900.
* Links Stearoyl-CoA and Oleoyl-CoA. Stearoyl-CoA + 2 Ferrocytochrome b5 + Oxygen + 2 H+ <=> Oleoyl-CoA + 2 Ferricytochrome b5 + 2 H2O (R02222, EC 1.14.19.1). Catalysed by stearoyl-CoA desaturase (Delta-9 desaturase): PGSY75_0511200.

Other genes on the map
* PGSY75_0605900: putative long chain polyunsaturated fatty acid elongation enzyme [K10249; EC 2.3.1.199]

Name of this pathway: Fatty acid metabolism - Plasmodium gaboni
KEGG pathway pgab01212
Class: Pathway map

Modules complete in this genome
* beta-Oxidation, acyl-CoA synthesis (M00086)
* Fatty acid biosynthesis, initiation (M00082)
* Fatty acid biosynthesis, elongation (M00083)
